One subsystem of KB18 (AGStecher/OMM12-Resource), a genome-scale metabolic model of Acutalibacter muris: 3 reactions and 1 gene.

reaction | equation | compartment | EC | gene rule | PMID
polyphosphate kinase | ATP + PPi ⇌ ADP + Triphosphate | cytosol | 2.7.4.1 | QQR32150_1 | -
Guanosine 3'-diphosphate 5'-triphosphate 5'-phosphohydrolase | H2O + Guanosine 5'-triphosphate,3'-diphosphate → H+ + Phosphate + Guanosine 3',5'-bis(diphosphate) | cytosol | 3.6.1.40 | - | -
polyphosphate kinase | ATP + Phosphate → ADP + PPi | cytosol | 2.7.4.1 | QQR32150_1 | -

Subsystem: polyphosphate metabolism